A KEGG organism pathway
Organism: Bordetella pertussis 137 (Prokaryotes > Bacteria > Betaproteobacteria > Bordetella) (part 8 of 8)
Genes are placed on KEGG's reference pathway by orthology. The organism may not use every step.

Further reactions:
  sn-Glycerol 3-phosphate <=> 1-Acyl-sn-glycerol 3-phosphate. Acyl phosphate + sn-Glycerol 3-phosphate <=> 1-Acyl-sn-glycerol 3-phosphate + Orthophosphate (R12241, EC 2.3.1.275). Catalysed by acyl phosphate:glycerol-3-phosphate acyltransferase: Q425_18950.
  1,2-Diacyl-sn-glycerol <=> Phosphatidate. ATP + 1,2-Diacyl-sn-glycerol <=> ADP + Phosphatidate (R02240, EC 2.7.1.107). Catalysed by diacylglycerol kinase (ATP): dgkA (Q425_6100).
  CDP-diacylglycerol <=> Phosphatidylglycerophosphate. CDP-diacylglycerol + sn-Glycerol 3-phosphate <=> CMP + Phosphatidylglycerophosphate (R01801, EC 2.7.8.5). Catalysed by CDP-diacylglycerol---glycerol-3-phosphate 3-phosphatidyltransferase: pgsA (Q425_29680).
  Phosphatidylglycerophosphate <=> Phosphatidylglycerol. Phosphatidylglycerophosphate + H2O <=> Phosphatidylglycerol + Orthophosphate (R02029, EC 3.1.3.27). Catalysed by phosphatidylglycerophosphatase A: Q425_6140.
  Cardiolipin <=> Phosphatidylglycerol. 2 Phosphatidylglycerol <=> Cardiolipin + Glycerol (R07390, EC 2.7.8.-). Catalysed by cardiolipin synthase A/B: Q425_12050, Q425_16840, Q425_4560, Q425_5870.
  Cardiolipin <=> Phosphatidylglycerol. Phosphatidylglycerol + Phosphatidylethanolamine <=> Cardiolipin + Ethanolamine (R11062, EC 2.7.8.-). Catalysed by cardiolipin synthase C: Q425_30820.
  D-Glucose 6-phosphate <=> D-Fructose 6-phosphate (R00771, EC 5.3.1.9). Catalysed by glucose-6-phosphate isomerase: pgi.
  D-Ornithine <=> 5-Amino-2-oxopentanoic acid. D-Ornithine + 2-Oxo acid <=> 5-Amino-2-oxopentanoic acid + D-Amino acid (R02459, EC 2.6.1.21). Catalysed by D-alanine transaminase: Q425_2190, Q425_33540.
  Glutathione <=> Cys-Gly. Glutathione + H2O <=> Cys-Gly + L-Glutamate (R00494, EC 3.4.19.13). Catalysed by gamma-glutamyltranspeptidase / glutathione hydrolase: Q425_11400, Q425_30320, ggt (Q425_36740).
  Cys-Gly <=> Glycine + L-Cysteine. Cys-Gly + H2O <=> L-Cysteine + Glycine (R00899, EC 3.4.11.1, 3.4.11.2). Catalysed by leucyl aminopeptidase: pepA (Q425_22090); aminopeptidase N: pepN (Q425_8040).
  Glutathione <=> (5-L-Glutamyl)-L-amino acid. Glutathione + L-Amino acid <=> Cys-Gly + (5-L-Glutamyl)-L-amino acid (R01262, EC 2.3.2.2). Catalysed by gamma-glutamyltranspeptidase / glutathione hydrolase: Q425_11400, Q425_30320, ggt.
  Glutathione <=> R-S-Glutathione. RX + Glutathione <=> Halide + R-S-Glutathione (R03522, EC 2.5.1.18). Catalysed by glutathione S-transferase: gst (Q425_18390), Q425_36300, Q425_37900, Q425_790, Q425_9430.
  R-S-Glutathione <=> R-S-Cysteinylglycine. R-S-Glutathione + H2O <=> R-S-Cysteinylglycine + L-Glutamate (R03916, EC 2.3.2.2). Catalysed by gamma-glutamyltranspeptidase / glutathione hydrolase: Q425_11400, Q425_30320, ggt.
  R-S-Cysteinylglycine <=> S-Substituted L-cysteine. R-S-Cysteinylglycine + H2O <=> S-Substituted L-cysteine + Glycine (R04951, EC 3.4.11.1, 3.4.11.2). Catalysed by leucyl aminopeptidase: pepA; aminopeptidase N: pepN.
  Glutathione disulfide <=> Glutathione. 2 Glutathione + NADP+ <=> Glutathione disulfide + NADPH + H+ (R00115, EC 1.8.1.7). Catalysed by glutathione reductase (NADPH): gor (Q425_29270).
  Glutathione <=> 5-Oxoproline + Cys-Gly. Glutathione <=> Cys-Gly + 5-Oxoproline (R11861, EC 4.3.2.7). Catalysed by glutathione-specific gamma-glutamylcyclotransferase: Q425_23480, Q425_32300.
  Glutathione disulfide <=> Glutathione. Hydrogen peroxide + 2 Glutathione <=> Glutathione disulfide + 2 H2O (R00274, EC 1.11.1.9). Catalysed by glutathione peroxidase: Q425_27740.
  Glutathione disulfide <=> Glutathione. 2 Glutathione + ROOH <=> Glutathione disulfide + H2O + ROH (R12578, EC 1.11.1.27). Catalysed by glutathione-dependent peroxiredoxin: Q425_19050; glutaredoxin/glutathione-dependent peroxiredoxin: Q425_26610.
  L-Fuculose 1-phosphate <=> Glycerone phosphate. L-Fuculose 1-phosphate <=> Glycerone phosphate + (S)-Lactaldehyde (R02262, EC 4.1.2.17). Catalysed by L-fuculose-phosphate aldolase: Q425_11710.
  Nitroalkane <=> Nitrite. Ethylnitronate + Oxygen + Reduced FMN <=> Acetaldehyde + Nitrite + FMN + H2O (R00025, EC 1.13.12.16). Catalysed by nitronate monooxygenase: Q425_32830.
  Peptide <=> L-Proline. Peptide + H2O <=> L-Proline + Peptide (R00135, EC 3.4.11.5). Catalysed by proline iminopeptidase: Q425_37570.
  (R)-Malate <=> Pyruvate. (R)-Malate + NAD+ <=> Pyruvate + CO2 + NADH + H+ (R00215, EC 1.1.1.83). Catalysed by tartrate dehydrogenase/decarboxylase / D-malate dehydrogenase: Q425_16200.
  L-Asparagine <=> L-Aspartate. L-Asparagine + H2O <=> L-Aspartate + Ammonia (R00485, EC 3.5.1.1). Catalysed by L-asparaginase / beta-aspartyl-peptidase: Q425_22320.
  Formamide <=> Ammonia. Formamide + H2O <=> Formate + Ammonia (R00524, EC 3.5.1.49). Catalysed by formamidase: fmdA (Q425_13830).
  L-Asparagine <=> L-Aspartate. ATP + L-Aspartate + L-Glutamine + H2O <=> AMP + Diphosphate + L-Asparagine + L-Glutamate (R00578, EC 6.3.5.4). Catalysed by asparagine synthase (glutamine-hydrolysing): Q425_31240.
  ITP <=> IMP. ITP + H2O <=> IMP + Diphosphate (R00720, EC 3.6.1.66). Catalysed by XTP/dITP diphosphohydrolase: Q425_17730.
  ITP <=> IDP. ATP + IDP <=> ADP + ITP (R00722, EC 2.7.4.6). Catalysed by nucleoside-diphosphate kinase: ndk.
  Ethanol <=> Acetaldehyde. Ethanol + NAD+ <=> Acetaldehyde + NADH + H+ (R00754, EC 1.1.1.1). Catalysed by alcohol dehydrogenase: Q425_20130; S-(hydroxymethyl)glutathione dehydrogenase / alcohol dehydrogenase: adhI.
  ADP-ribose <=> D-Ribose 5-phosphate. ADP-ribose + H2O <=> AMP + D-Ribose 5-phosphate (R01054, EC 3.6.1.13, 3.6.1.-). Catalysed by ADP-ribose diphosphatase: Q425_11240.
  O-Acetyl-L-homoserine <=> L-Homocysteine. O-Acetyl-L-homoserine + Hydrogen sulfide <=> L-Homocysteine + Acetate (R01287, EC 2.5.1.49). Catalysed by O-acetylhomoserine (thiol)-lyase: Q425_5760.
  Acyl-[acyl-carrier protein] <=> trans-2,3-Dehydroacyl-[acyl-carrier protein]. Acyl-[acyl-carrier protein] + NADP+ <=> trans-2,3-Dehydroacyl-[acyl-carrier protein] + NADPH + H+ (R01404, EC 1.3.1.10). Catalysed by enoyl-[acyl-carrier protein] reductase I: fabI.
  Cob(I)alamin <=> Cobamide coenzyme. ATP + Cob(I)alamin <=> Triphosphate + Cobamide coenzyme (R01492, EC 2.5.1.17). Catalysed by cob(I)alamin adenosyltransferase: Q425_30700.
  Deoxycytidine <=> dCMP. dCMP + H2O <=> Deoxycytidine + Orthophosphate (R01664, EC 3.1.3.5). Catalysed by 5'-nucleotidase: Q425_36330; 5'/3'-nucleotidase: surE.
  Pyridoxal <=> Pyridoxamine. Pyridoxamine + H2O + Oxygen <=> Pyridoxal + Ammonia + Hydrogen peroxide (R01710, EC 1.4.3.5). Catalysed by pyridoxamine 5'-phosphate oxidase: pdxH.
  Pyridoxal <=> Pyridoxine. Pyridoxine + Oxygen <=> Pyridoxal + Hydrogen peroxide (R01711, EC 1.4.3.5). Catalysed by pyridoxamine 5'-phosphate oxidase: pdxH.
  (R)-S-Lactoylglutathione <=> (R)-Lactate. (R)-S-Lactoylglutathione + H2O <=> Glutathione + (R)-Lactate (R01736, EC 3.1.2.6). Catalysed by hydroxyacylglutathione hydrolase: gloB (Q425_31920).
  O-Acetyl-L-homoserine <=> L-Homoserine. Acetyl-CoA + L-Homoserine <=> CoA + O-Acetyl-L-homoserine (R01776, EC 2.3.1.31). Catalysed by homoserine O-acetyltransferase/O-succinyltransferase: metX.
  O-Acetyl-L-homoserine <=> L-Homocysteine. O-Acetyl-L-homoserine + Thiosulfate + Thioredoxin + H+ <=> L-Homocysteine + Sulfite + Thioredoxin disulfide + Acetate (R02026). Catalysed by O-acetylhomoserine (thiol)-lyase: Q425_5760.
  Imidazole-4-acetaldehyde <=> Imidazole-4-acetate. Imidazole-4-acetaldehyde + NAD+ + H2O <=> Imidazole-4-acetate + NADH + H+ (R04065, EC 1.2.1.3). Catalysed by aldehyde dehydrogenase (NAD+): Q425_38620.
  Nicotinamide-beta-riboside <=> Nicotinamide D-ribonucleotide. Nicotinamide D-ribonucleotide + H2O <=> Nicotinamide-beta-riboside + Orthophosphate (R02323, EC 3.1.3.5). Catalysed by 5'-nucleotidase: Q425_36330; 5'/3'-nucleotidase: surE.
  Nicotinamide D-ribonucleotide <=> NAD+. NAD+ + H2O <=> AMP + Nicotinamide D-ribonucleotide (R00103, EC 3.6.1.22). Catalysed by NAD+ diphosphatase: nudC.
  Nicotinamide D-ribonucleotide <=> NAD+. ATP + Nicotinamide D-ribonucleotide <=> Diphosphate + NAD+ (R00137, EC 2.7.7.18). Catalysed by nicotinate-nucleotide adenylyltransferase: nadD.
  Nicotinamide D-ribonucleotide <=> Nicotinate D-ribonucleotide. Nicotinamide D-ribonucleotide + H2O <=> Nicotinate D-ribonucleotide + Ammonia (R02322, EC 3.5.1.42). Catalysed by nicotinamide-nucleotide amidase: Q425_6130.
  Deoxyuridine <=> dUMP. dUMP + H2O <=> Deoxyuridine + Orthophosphate (R02102, EC 3.1.3.5). Catalysed by 5'-nucleotidase: Q425_36330; 5'/3'-nucleotidase: surE.
  (R)-Lactaldehyde <=> Methylglyoxal. (R)-Lactaldehyde + NAD+ <=> Methylglyoxal + NADH + H+ (R02527, EC 1.1.1.79). Catalysed by glyoxylate/hydroxypyruvate reductase: Q425_16070, Q425_36430.
  (R)-S-Lactoylglutathione <=> Methylglyoxal. (R)-S-Lactoylglutathione <=> Glutathione + Methylglyoxal (R02530, EC 4.4.1.5). Catalysed by lactoylglutathione lyase: gloA (Q425_410).
  beta-D-Fructose 6-phosphate <=> alpha-D-Glucose 6-phosphate. alpha-D-Glucose 6-phosphate <=> beta-D-Fructose 6-phosphate (R02740, EC 5.3.1.9). Catalysed by glucose-6-phosphate isomerase: pgi.
  3-Oxoacyl-[acyl-carrier protein] <=> (3R)-3-Hydroxyacyl-[acyl-carrier protein]. (3R)-3-Hydroxyacyl-[acyl-carrier protein] + NADP+ <=> 3-Oxoacyl-[acyl-carrier protein] + NADPH + H+ (R02767, EC 1.1.1.100). Catalysed by 3-oxoacyl-[acyl-carrier protein] reductase: fabG, Q425_10630, Q425_18430, Q425_18460, Q425_23450, Q425_24850, Q425_25380, Q425_26920, Q425_38920, Q425_7480.
  (3R)-3-Hydroxyacyl-[acyl-carrier protein] <=> trans-2,3-Dehydroacyl-[acyl-carrier protein]. (3R)-3-Hydroxyacyl-[acyl-carrier protein] <=> trans-2,3-Dehydroacyl-[acyl-carrier protein] + H2O (R10208, EC 4.2.1.59). Catalysed by 3-hydroxyacyl-[acyl-carrier-protein] dehydratase: fabZ.
  UDP-N-acetylmuramoyl-L-alanine <=> UDP-N-acetylmuramoyl-L-alanyl-D-glutamate. ATP + UDP-N-acetylmuramoyl-L-alanine + D-Glutamate <=> ADP + Orthophosphate + UDP-N-acetylmuramoyl-L-alanyl-D-glutamate (R02783, EC 6.3.2.9). Catalysed by UDP-N-acetylmuramoylalanine--D-glutamate ligase: murD (Q425_23300).
  UDPMurNAc(oyl-L-Ala-D-gamma-Glu-L-Lys-D-Ala-D-Ala) <=> MurAc(oyl-L-Ala-D-gamma-Glu-L-Lys-D-Ala-D-Ala)-diphospho-undecaprenol. UDPMurNAc(oyl-L-Ala-D-gamma-Glu-L-Lys-D-Ala-D-Ala) + di-trans,poly-cis-Undecaprenyl phosphate <=> UMP + MurAc(oyl-L-Ala-D-gamma-Glu-L-Lys-D-Ala-D-Ala)-diphospho-undecaprenol (R05629, EC 2.7.8.13). Catalysed by phospho-N-acetylmuramoyl-pentapeptide-transferase: mraY.
  MurAc(oyl-L-Ala-D-gamma-Glu-L-Lys-D-Ala-D-Ala)-diphospho-undecaprenol <=> Undecaprenyl-diphospho-N-acetylmuramoyl-(N-acetylglucosamine)-L-alanyl-gamma-D-glutamyl-L-lysyl-D-alanyl-D-alanine. MurAc(oyl-L-Ala-D-gamma-Glu-L-Lys-D-Ala-D-Ala)-diphospho-undecaprenol + UDP-N-acetyl-alpha-D-glucosamine <=> Undecaprenyl-diphospho-N-acetylmuramoyl-(N-acetylglucosamine)-L-alanyl-gamma-D-glutamyl-L-lysyl-D-alanyl-D-alanine + UDP (R05662, EC 2.4.1.227). Catalysed by UDP-N-acetylglucosamine--N-acetylmuramyl-(pentapeptide) pyrophosphoryl-undecaprenol N-acetylglucosamine transferase: murG.
  XTP <=> Xanthosine 5'-phosphate. XTP + H2O <=> Xanthosine 5'-phosphate + Diphosphate (R02720, EC 3.6.1.66). Catalysed by XTP/dITP diphosphohydrolase: Q425_17730.
  Pantetheine <=> Pantetheine 4'-phosphate. ATP + Pantetheine <=> ADP + Pantetheine 4'-phosphate (R02971, EC 2.7.1.33). Catalysed by type III pantothenate kinase: baf.
  3-Mercaptolactate <=> Mercaptopyruvate. 3-Mercaptolactate + NAD+ <=> Mercaptopyruvate + NADH + H+ (R03104, EC 1.1.1.27). Catalysed by L-lactate dehydrogenase: ldh.
  UDP-N-acetylmuramoyl-L-alanine <=> UDP-N-acetylmuramate. ATP + UDP-N-acetylmuramate + L-Alanine <=> ADP + Orthophosphate + UDP-N-acetylmuramoyl-L-alanine (R03193, EC 6.3.2.8). Catalysed by UDP-N-acetylmuramate--alanine ligase: murC (Q425_23330).
  4-Trimethylammoniobutanal <=> 4-Trimethylammoniobutanoate. 4-Trimethylammoniobutanal + NAD+ + H2O <=> 4-Trimethylammoniobutanoate + NADH + H+ (R03283, EC 1.2.1.3). Catalysed by aldehyde dehydrogenase (NAD+): Q425_38620.
  2-Carboxy-2,5-dihydro-5-oxofuran-2-acetate <=> 2-Oxo-2,3-dihydrofuran-5-acetate. 2-Carboxy-2,5-dihydro-5-oxofuran-2-acetate <=> 2-Oxo-2,3-dihydrofuran-5-acetate + CO2 (R03470, EC 4.1.1.44). Catalysed by 4-carboxymuconolactone decarboxylase: pcaC (Q425_36950).
  3'-AMP <=> Adenosine. 3'-AMP + H2O <=> Adenosine + Orthophosphate (R01562, EC 3.1.3.6). Catalysed by 5'/3'-nucleotidase: surE.
  3'-UMP <=> Uridine. 3'-UMP + H2O <=> Uridine + Orthophosphate (R01877, EC 3.1.3.6). Catalysed by 5'/3'-nucleotidase: surE.
  Carbamate <=> Carbamoyl phosphate. ATP + Carbamate <=> ADP + Carbamoyl phosphate (R01395, EC 6.3.5.5). Catalysed by carbamoyl-phosphate synthase large subunit: carB; carbamoyl-phosphate synthase small subunit: carA.
  Glutaminyl-tRNA <=> L-Glutamine. ATP + L-Glutamine + tRNA(Gln) <=> AMP + Diphosphate + Glutaminyl-tRNA (R03652, EC 6.1.1.18). Catalysed by glutaminyl-tRNA synthetase: glnS (Q425_32050).
  Glutaminyl-tRNA <=> L-Glutamyl-tRNA(Gln). Glutaminyl-tRNA + L-Glutamate + Orthophosphate + ADP <=> L-Glutamyl-tRNA(Gln) + L-Glutamine + ATP + H2O (R03905, EC 6.3.5.7). Catalysed by aspartyl-tRNA(Asn)/glutamyl-tRNA(Gln) amidotransferase subunit A: Q425_17290, gatA (Q425_34640), Q425_7000; aspartyl-tRNA(Asn)/glutamyl-tRNA(Gln) amidotransferase subunit B: gatB (Q425_34650); aspartyl-tRNA(Asn)/glutamyl-tRNA(Gln) amidotransferase subunit C: gatC (Q425_34630).
  3'-CMP <=> Cytidine. 3'-CMP + H2O <=> Cytidine + Orthophosphate (R02370, EC 3.1.3.6). Catalysed by 5'/3'-nucleotidase: surE.
  3-Hydroxyisovaleryl-CoA <=> 3-Methylcrotonyl-CoA. 3-Hydroxyisovaleryl-CoA <=> 3-Methylcrotonyl-CoA + H2O (R04137, EC 4.2.1.17). Catalysed by enoyl-CoA hydratase: Q425_32550; 3-hydroxyacyl-CoA dehydrogenase / enoyl-CoA hydratase / 3-hydroxybutyryl-CoA epimerase: Q425_15200.
  (2S,3S)-3-Hydroxy-2-methylbutanoyl-CoA <=> 2-Methylacetoacetyl-CoA. (2S,3S)-3-Hydroxy-2-methylbutanoyl-CoA + NAD+ <=> 2-Methylacetoacetyl-CoA + NADH + H+ (R04203, EC 1.1.1.35). Catalysed by 3-hydroxyacyl-CoA dehydrogenase / enoyl-CoA hydratase / 3-hydroxybutyryl-CoA epimerase: Q425_15200.
  (2S,3S)-3-Hydroxy-2-methylbutanoyl-CoA <=> 2-Methylbut-2-enoyl-CoA. (2S,3S)-3-Hydroxy-2-methylbutanoyl-CoA <=> 2-Methylbut-2-enoyl-CoA + H2O (R04204, EC 4.2.1.17). Catalysed by enoyl-CoA hydratase: Q425_32550; 3-hydroxyacyl-CoA dehydrogenase / enoyl-CoA hydratase / 3-hydroxybutyryl-CoA epimerase: Q425_15200.
  2-Methylbut-2-enoyl-CoA <=> (S)-2-Methylbutanoyl-CoA. (S)-2-Methylbutanoyl-CoA + Acceptor <=> 2-Methylbut-2-enoyl-CoA + Reduced acceptor (R03172, EC 1.3.8.7). Catalysed by acyl-CoA dehydrogenase: Q425_33910, Q425_3700.
  O-1-Alk-1-enyl-2-acyl-sn-glycero-3-phosphoethanolamine <=> 1-Alkenyl-2-acylglycerol. O-1-Alk-1-enyl-2-acyl-sn-glycero-3-phosphoethanolamine + H2O <=> 1-Alkenyl-2-acylglycerol + Ethanolamine phosphate (R07381, EC 3.1.4.3). Catalysed by phospholipase C: Q425_22910.
  Cortolone <=> Tetrahydrocortisone. Cortolone + NAD+ <=> Tetrahydrocortisone + NADH + H+ (R04831, EC 1.1.1.53). Catalysed by 3alpha(or 20beta)-hydroxysteroid dehydrogenase: Q425_25250.
  Cortol <=> Urocortisol. Cortol + NAD+ <=> Urocortisol + NADH + H+ (R04834, EC 1.1.1.53). Catalysed by 3alpha(or 20beta)-hydroxysteroid dehydrogenase: Q425_25250.
  Pregnanediol <=> Pregnanolone. Pregnanediol + NAD+ <=> Pregnanolone + NADH + H+ (R04847, EC 1.1.1.53). Catalysed by 3alpha(or 20beta)-hydroxysteroid dehydrogenase: Q425_25250.
  3-(3-Hydroxyphenyl)propanoic acid <=> 3-(2,3-Dihydroxyphenyl)propanoate. 3-(3-Hydroxyphenyl)propanoic acid + Oxygen + NADH + H+ <=> 3-(2,3-Dihydroxyphenyl)propanoate + H2O + NAD+ (R06786, EC 1.14.13.127). Catalysed by 3-(3-hydroxy-phenyl)propionate hydroxylase: Q425_31090.
  Phenylpropanoate <=> cis-3-(Carboxy-ethyl)-3,5-cyclo-hexadiene-1,2-diol. Phenylpropanoate + Oxygen + NADH + H+ <=> cis-3-(Carboxy-ethyl)-3,5-cyclo-hexadiene-1,2-diol + NAD+ (R06782, EC 1.14.12.19). Catalysed by 3-phenylpropionate/trans-cinnamate dioxygenase ferredoxin reductase component: Q425_35640; 3-phenylpropionate/trans-cinnamate dioxygenase ferredoxin component: Q425_35630.
  5-Hydroxyindoleacetaldehyde <=> 5-Hydroxyindoleacetate. 5-Hydroxyindoleacetaldehyde + NAD+ + H2O <=> 5-Hydroxyindoleacetate + H+ + NADH (R04903, EC 1.2.1.3). Catalysed by aldehyde dehydrogenase (NAD+): Q425_38620.
  L-Selenocystathionine <=> Selenohomocysteine. L-Selenocystathionine + H2O <=> Selenohomocysteine + Ammonia + Pyruvate (R04941, EC 4.4.1.13). Catalysed by cysteine-S-conjugate beta-lyase: metC.
  Selenohomocysteine <=> L-Selenomethionine. Selenohomocysteine + 5-Methyltetrahydropteroyltri-L-glutamate <=> L-Selenomethionine + Tetrahydropteroyltri-L-glutamate (R09365, EC 2.1.1.13, 2.1.1.14). Catalysed by 5-methyltetrahydrofolate--homocysteine methyltransferase: metH; 5-methyltetrahydropteroyltriglutamate--homocysteine methyltransferase: metE.
  L-Selenomethionine <=> Selenomethionyl-tRNA(Met). ATP + L-Selenomethionine + tRNA(Met) <=> AMP + Diphosphate + Selenomethionyl-tRNA(Met) (R04773, EC 6.1.1.10). Catalysed by methionyl-tRNA synthetase: metG (Q425_2950).
  Guanosine 3'-phosphate <=> Guanosine. Guanosine 3'-phosphate + H2O <=> Guanosine + Orthophosphate (R02148, EC 3.1.3.6). Catalysed by 5'/3'-nucleotidase: surE.
  trans-3-Chloroacrylic acid <=> trans-3-Chloroallyl aldehyde. trans-3-Chloroallyl aldehyde + H2O <=> trans-3-Chloroacrylic acid + 2 H+ (R05237, EC 1.2.1.3). Catalysed by aldehyde dehydrogenase (NAD+): Q425_38620.
  trans-3-Chloroallyl aldehyde <=> trans-3-Chloro-2-propene-1-ol. trans-3-Chloro-2-propene-1-ol + NAD+ <=> trans-3-Chloroallyl aldehyde + NADH + H+ (R05233, EC 1.1.1.1). Catalysed by alcohol dehydrogenase: Q425_20130; S-(hydroxymethyl)glutathione dehydrogenase / alcohol dehydrogenase: adhI.
  cis-3-Chloroacrylic acid <=> cis-3-Chloroallyl aldehyde. cis-3-Chloroallyl aldehyde + H2O <=> cis-3-Chloroacrylic acid + 2 H+ (R05238, EC 1.2.1.3). Catalysed by aldehyde dehydrogenase (NAD+): Q425_38620.
  cis-3-Chloroallyl aldehyde <=> cis-3-Chloro-2-propene-1-ol. cis-3-Chloro-2-propene-1-ol + NAD+ <=> cis-3-Chloroallyl aldehyde + NADH + H+ (R05234, EC 1.1.1.1). Catalysed by alcohol dehydrogenase: Q425_20130; S-(hydroxymethyl)glutathione dehydrogenase / alcohol dehydrogenase: adhI.
  Chloroacetic acid <=> Chloroacetaldehyde. Chloroacetaldehyde + NAD+ + H2O <=> Chloroacetic acid + NADH + H+ (R05286, EC 1.2.1.3). Catalysed by aldehyde dehydrogenase (NAD+): Q425_38620.
  Chloroacetic acid <=> Glycolate. Chloroacetic acid + H2O <=> Glycolate + Hydrochloric acid (R05287, EC 3.8.1.2). Catalysed by 2-haloacid dehalogenase: Q425_15730.
  Adipyl-CoA <=> 5-Carboxy-2-pentenoyl-CoA. Adipyl-CoA + FAD <=> 5-Carboxy-2-pentenoyl-CoA + FADH2 (R06943, EC 1.3.99.-). Catalysed by acyl-CoA dehydrogenase: Q425_32850.
  cis-2-Chloro-4-carboxymethylenebut-2-en-1,4-olide <=> 2-Chloromaleylacetate. cis-2-Chloro-4-carboxymethylenebut-2-en-1,4-olide + H2O <=> 2-Chloromaleylacetate (R05511, EC 3.1.1.45). Catalysed by carboxymethylenebutenolidase: Q425_26590, Q425_27290.
  L-Allothreonine <=> Glycine. L-Allothreonine <=> Glycine + Acetaldehyde (R06171, EC 4.1.2.48). Catalysed by threonine aldolase: ltaE.
  (R,R)-Tartaric acid <=> 2-Hydroxy-3-oxosuccinate. (R,R)-Tartaric acid + NAD+ <=> 2-Hydroxy-3-oxosuccinate + NADH + H+ (R06180, EC 1.1.1.93). Catalysed by tartrate dehydrogenase/decarboxylase / D-malate dehydrogenase: Q425_16200.
  (R)-Lipoate <=> Lipoyl-AMP. ATP + (R)-Lipoate <=> Diphosphate + Lipoyl-AMP (R07770, EC 6.3.1.20). Catalysed by lipoate---protein ligase: Q425_27700.
  4-Fluoromuconolactone <=> 2-Maleylacetate. 4-Fluoromuconolactone + H2O <=> 2-Maleylacetate + Hydrofluoric acid (R08121, EC 3.1.1.45). Catalysed by carboxymethylenebutenolidase: Q425_26590, Q425_27290.
  Biotin sulfoxide <=> Biotin. Biotin sulfoxide + NADPH + H+ <=> Biotin + NADP+ + H2O (R10127, EC 1.-.-.-). Catalysed by biotin/methionine sulfoxide reductase: Q425_4200.
  2-Furoyl-CoA <=> S-(5-Hydroxy-2-furoyl)-CoA. 2-Furoyl-CoA + Acceptor + H2O <=> S-(5-Hydroxy-2-furoyl)-CoA + Reduced acceptor (R02987, EC 1.3.99.8). Catalysed by 2-furoyl-CoA dehydrogenase 2Fe-2S iron sulfur subunit: Q425_4310.
  (S)-2-Aminobutanoate <=> 2-Oxobutanoate. (S)-2-Aminobutanoate + 2-Oxoglutarate <=> 2-Oxobutanoate + L-Glutamate (R10991, EC 2.6.1.42). Catalysed by branched-chain amino acid aminotransferase: Q425_5320, ilvE.
  gamma-L-Glutamyl-L-2-aminobutyrate <=> Ophthalmate. ATP + gamma-L-Glutamyl-L-2-aminobutyrate + Glycine <=> ADP + Orthophosphate + Ophthalmate (R10994, EC 6.3.2.3). Catalysed by glutathione synthase: gshB.
  (R)-Lipoate <=> Enzyme N6-(lipoyl)lysine. ATP + (R)-Lipoate + [Lipoyl-carrier protein]-L-lysine <=> Protein N6-(lipoyl)lysine + AMP + Diphosphate (R11143, EC 6.3.1.20). Catalysed by lipoate---protein ligase: Q425_27700.
  H. pylori KDO2-lipid IVA <=> Stearoyl-KDO2-lipid IVA. Octadecanoyl-[acyl-carrier protein] + H. pylori KDO2-lipid IVA <=> Stearoyl-KDO2-lipid IVA + Acyl-carrier protein (R12193, EC 2.3.1.-). Catalysed by Kdo2-lipid IVA lauroyltransferase/acyltransferase: Q425_30530, Q425_30540.
  Acyl-[acyl-carrier protein] <=> Acyl phosphate. Acyl-[acyl-carrier protein] + Orthophosphate <=> Acyl phosphate + Acyl-carrier protein (R12240, EC 2.3.1.274). Catalysed by phosphate acyltransferase: Q425_21850.
  (R)-Lipoate <=> Lipoylprotein. ATP + (R)-Lipoate + Glycine cleavage system H <=> Lipoylprotein + AMP + Diphosphate (R12433, EC 6.3.1.20). Catalysed by lipoate---protein ligase: Q425_27700.
  Dihydrolipoate <=> Dihydrolipoyl-AMP. ATP + Dihydrolipoate <=> Dihydrolipoyl-AMP + Diphosphate (R12434). Catalysed by lipoate---protein ligase: Q425_27700.
  Acyl-[acyl-carrier protein] + Malonyl-[acyl-carrier protein] <=> 3-Oxoacyl-[acyl-carrier protein] + CO2 + Acyl-carrier protein (R02768, EC 2.3.1.179). Catalysed by 3-oxoacyl-[acyl-carrier-protein] synthase II: fabF.

Other genes on the map:
  Q425_28800: cbb3-type cytochrome c oxidase subunit II [K00405]
  Q425_28780: cytochrome C oxidase subunit III [K00406]
  Q425_28790: cytochrome C oxidase subunit CcoQ [K00407]
  petA (Q425_36500): ubiquinol-cytochrome C reductase iron-sulfur subunit [K00411; EC 7.1.1.8]
  petB (Q425_36510): cytochrome B [K00412]
  petC (Q425_36520): cytochrome C1 precursor [K00413]
  Q425_36650: hypothetical protein [K00424; EC 7.1.1.7]
  Q425_19360: fatty acid desaturase [K00507; EC 1.14.19.1]
  atpB (Q425_32590): ATP synthase F0F1 subunit A [K02108]
  atpF (Q425_32610): ATP synthase F0F1 subunit B [K02109]
  atpE (Q425_32600): ATP synthase F0F1 subunit C [K02110]
  atpA (Q425_32630): ATP synthase F0F1 subunit alpha [K02111; EC 7.1.2.2, 7.2.2.1]
  atpD (Q425_32650): ATP synthase F0F1 subunit beta [K02112; EC 7.1.2.2, 7.2.2.1]
  atpH (Q425_32620): ATP synthase F0F1 subunit delta [K02113]
  atpC (Q425_32660): ATP synthase F0F1 subunit epsilon [K02114]
  atpG (Q425_32640): ATP synthase F0F1 subunit gamma [K02115]
  ctaD (Q425_1500): cytochrome c oxidase polypeptide I [K02274; EC 7.1.1.9]
  Q425_1490: bifunctional N-acetyl glucosamine-1-phosphate uridyltransferase/glucosamine-1-phosphate acetyl transferase GlmU [K02275; EC 7.1.1.9]
  coIII (Q425_1530): cytochrome c oxidase subunit III [K02276; EC 7.1.1.9]
  cyoC (Q425_24270): cytochrome O ubiquinol oxidase [K02299]
  Q425_26450: cytochrome ubiquinol oxidase subunit III [K02299]
  cyoD (Q425_24280): cytochrome 0 ubiquinol oxidase [K02300]
  Q425_26460: cytochrome ubiquinol oxidase subunit IV [K02300]
  rfaC (Q425_2070): heptosyltransferase [K02841; EC 2.4.99.23]
  waaF (Q425_23060): heptosyltransferase II [K02843; EC 2.4.99.24]
  Q425_21380: O-antigen ligase [K02847; EC 2.4.99.26]
  ftsI (Q425_23270): peptidoglycan synthetase [K03587; EC 3.4.16.4]
  mtgA (Q425_35110): monofunctional biosynthetic peptidoglycan transglycosylase [K03814; EC 2.4.99.28]
  ndh (Q425_6110): NADH dehydrogenase [K03885; EC 1.6.5.9]
  Q425_37940: penicillin-binding protein 1A [K05366; EC 2.4.99.28, 3.4.16.4]
  pbp (Q425_26220): penicillin-binding protein [K05367; EC 2.4.99.28]
  mrdA (Q425_34590): penicillin-binding protein 2 [K05515; EC 3.4.16.4]
  Q425_2180: penicillin-binding protein [K07258; EC 3.4.16.4]
  Q425_9830: D-alanyl-D-alanine carboxypeptidase [K07259; EC 3.4.16.4, 3.4.21.-]
  Q425_15650: cytochrome c [K08738]
  cyt (Q425_30220): cytochrome c-552 [K08738]

The pathway described above: Metabolic pathways - Bordetella pertussis 137
KEGG pathway bpeu01100

Modules complete in this genome:
  Valine/isoleucine biosynthesis, pyruvate => valine / 2-oxobutanoate => isoleucine (M00019)
  Serine biosynthesis, glycerate-3P => serine (M00020)
  Shikimate pathway, phosphoenolpyruvate + erythrose-4P => chorismate (M00022)
  Tryptophan biosynthesis, chorismate => tryptophan (M00023)
  Phenylalanine biosynthesis, chorismate => phenylpyruvate => phenylalanine (M00024)
  Tyrosine biosynthesis, chorismate => HPP => tyrosine (M00025)
  Histidine biosynthesis, PRPP => histidine (M00026)
  Ornithine biosynthesis, glutamate => ornithine (M00028)
  De novo purine biosynthesis, PRPP + glutamine => IMP (M00048)
  Adenine ribonucleotide biosynthesis, IMP => ADP,ATP (M00049)
  Guanine ribonucleotide biosynthesis, IMP => GDP,GTP (M00050)
  Pyrimidine ribonucleotide biosynthesis, UMP => UDP/UTP,CDP/CTP (M00052)
  Deoxyribonucleotide biosynthesis, ADP/GDP/CDP/UDP => dATP/dGTP/dCTP/dUTP (M00053)
  beta-Oxidation, acyl-CoA synthesis (M00086)
  CMP-KDO biosynthesis, ribulose-5P => CMP-KDO (M00063)
  ADP-LDmanHep biosynthesis, sedoheptulose-7P => ADP-LDmanHep (M00064)
  Cytochrome bd ubiquinol oxidase (M00153)
  Tyrosine degradation, tyrosine => homogentisate (M00044)
  NADH:quinone oxidoreductase, prokaryotes (M00144)
  Succinate dehydrogenase, prokaryotes (M00149)
  Citrate cycle, first carbon oxidation, oxaloacetate => 2-oxoglutarate (M00010)
  Citrate cycle, second carbon oxidation, 2-oxoglutarate => oxaloacetate (M00011)
  Glyoxylate cycle (M00012)
  Glycolysis, core module involving three-carbon compounds (M00002)
  PRPP biosynthesis, ribose-5P => PRPP (M00005)
  Ubiquinone biosynthesis, prokaryotes, chorismate (+ polyprenyl-PP) => ubiquinol (M00117)
  Pantothenate biosynthesis, valine/L-aspartate => pantothenate (M00119)
  Pentose phosphate pathway, non-oxidative phase, fructose-6P => ribose-5P (M00007)
  Citrate cycle (TCA cycle, Krebs cycle) (M00009)
  Proline biosynthesis, glutamate => proline (M00015)
  Lysine biosynthesis, succinyl-DAP pathway, aspartate => lysine (M00016)
  Threonine biosynthesis, aspartate => homoserine => threonine (M00018)
  Coenzyme A biosynthesis, pantothenate => CoA (M00120)
  Heme biosynthesis, plants and bacteria, glutamate => heme (M00121)
  Biotin biosynthesis, pimeloyl-ACP/CoA => biotin (M00123)
  Cytochrome bc1 complex respiratory unit (M00151)
  Cytochrome c oxidase, prokaryotes (M00155)
  Glycine cleavage system (M00621)
  Cytochrome o ubiquinol oxidase (M00417)
  Isoleucine biosynthesis, threonine => 2-oxobutanoate => isoleucine (M00570)
  Pimeloyl-ACP biosynthesis, BioC-BioH pathway, malonyl-ACP => pimeloyl-ACP (M00572)
  F-type ATPase, prokaryotes and chloroplasts (M00157)
  Phosphate acetyltransferase-acetate kinase pathway, acetyl-CoA => acetate (M00579)
  Leucine biosynthesis, 2-oxoisovalerate => 2-oxoisocaproate (M00432)
  Fatty acid biosynthesis, initiation (M00082)
  Fatty acid biosynthesis, elongation (M00083)
  CAM (Crassulacean acid metabolism), dark (M00168)
  Pyruvate oxidation, pyruvate => acetyl-CoA (M00307)
  beta-Oxidation (M00087)
  Phosphatidylethanolamine (PE) biosynthesis, PA => PS => PE (M00093)
  Arginine biosynthesis, ornithine => arginine (M00844)
  Siroheme biosynthesis, glutamyl-tRNA => siroheme (M00846)
  Lipoic acid biosynthesis, plants and bacteria, octanoyl-ACP => dihydrolipoyl-E2/H (M00881)
  Molybdenum cofactor biosynthesis, GTP => molybdenum cofactor (M00880)
  Pyrimidine deoxyribonucleotide biosynthesis, UDP => dTTP (M00938)
  Proline degradation, proline => glutamate (M00970)
  UDP-GlcNAc biosynthesis, prokaryotes, Fru-6P => UDP-GlcNAc (M00909)
  UDP-MurNAc biosynthesis, Fru-6P => UDP-MurNAc (M00995)
  UDP-GalNAcA biosynthesis, UDP-GlcNAc => UDP-GalNAcA (M01036)
  PreQ1 biosynthesis, GTP => 7-Aminomethyl-7-deazaguanine (M00988)
  Alcaligin biosynthesis, putrescine => alcaligin (M01056)
  UDP-ManNAc3NAcA biosynthesis, UDP-GlcNAc => UDP-ManNAc3NAcA (M01035)
  UDP-MurNAc biosynthesis, anhMurNAc => UDP-MurNAc (M00996)
  Methylcitrate cycle (M00982)

Related pathways:
  Glycolysis / Gluconeogenesis; Citrate cycle (TCA cycle); Pentose phosphate pathway; Pentose and glucuronate interconversions; Fructose and mannose metabolism; Galactose metabolism; Ascorbate and aldarate metabolism; Fatty acid biosynthesis; Fatty acid degradation; Mycolic acid biosynthesis; Ubiquinone and other terpenoid-quinone biosynthesis; Oxidative phosphorylation; Arginine biosynthesis; Purine metabolism; Pyrimidine metabolism; Alanine, aspartate and glutamate metabolism; Glycine, serine and threonine metabolism; Monobactam biosynthesis; Cysteine and methionine metabolism; Valine, leucine and isoleucine degradation; Valine, leucine and isoleucine biosynthesis; Lysine biosynthesis; Lysine degradation; Arginine and proline metabolism; Carbapenem biosynthesis; Histidine metabolism; Tyrosine metabolism; Phenylalanine metabolism; Chlorocyclohexane and chlorobenzene degradation; Benzoate degradation; Fluorobenzoate degradation; Tryptophan metabolism; Phenylalanine, tyrosine and tryptophan biosynthesis; Novobiocin biosynthesis; beta-Alanine metabolism; Taurine and hypotaurine metabolism; Selenocompound metabolism; Cyanoamino acid metabolism; D-Amino acid metabolism; Glutathione metabolism; Starch and sucrose metabolism; Amino sugar and nucleotide sugar metabolism; Streptomycin biosynthesis; Polyketide sugar unit biosynthesis; Lipopolysaccharide biosynthesis; Biosynthesis of various nucleotide sugars; Exopolysaccharide biosynthesis; Peptidoglycan biosynthesis; Teichoic acid biosynthesis; Glycerolipid metabolism; Inositol phosphate metabolism; Glycerophospholipid metabolism; alpha-Linolenic acid metabolism; Pyruvate metabolism; Toluene degradation; Polycyclic aromatic hydrocarbon degradation; Chloroalkane and chloroalkene degradation; Naphthalene degradation; Aminobenzoate degradation; Glyoxylate and dicarboxylate metabolism; Nitrotoluene degradation; Propanoate metabolism; Styrene degradation; Butanoate metabolism; C5-Branched dibasic acid metabolism; One carbon pool by folate; Methane metabolism; Carbon fixation by Calvin cycle; Other carbon fixation pathways; Thiamine metabolism; Riboflavin metabolism; Vitamin B6 metabolism; Nicotinate and nicotinamide metabolism; Pantothenate and CoA biosynthesis; Biotin metabolism; Lipoic acid metabolism; Folate biosynthesis; Porphyrin metabolism; Terpenoid backbone biosynthesis; Carotenoid biosynthesis; Pinene, camphor and geraniol degradation; Nitrogen metabolism; Sulfur metabolism; Caprolactam degradation; Biosynthesis of various siderophores; Steroid degradation; Biosynthesis of various plant secondary metabolites; Biosynthesis of unsaturated fatty acids
